AGORA2 Enterococcus faecium E1613: Reactions with no subsystem
Organism: Enterococcus faecium E1613
6 reactions and 6 genes.

1. ATP synthase (four protons for one ATP) (ATPS4), EC 3.6.3.14
   ADP [cytosol] + 4 H+ [extracellular space] + phosphate [cytosol] => ATP [cytosol] + H2O [cytosol] + 3 H+ [cytosol]
   Genes: unknown gene and OII_RS13345 and OII_RS13340 and unknown gene and OII_RS13350 and unknown gene and OII_RS13330 and OII_RS13335 and unknown gene

2. frdo (FRDO), EC 1.18.1.2
   Reduced ferredoxin + NADP+ => Oxidized ferredoxin + H+ + NADPH  (cytosol)

3. NADH dehydrogenase (menaquinone-8 & 0 protons) (NADH10), EC 1.6.5.3
   H+ + Menaquinone 8 + NADH => Menaquinol 8 + NAD+  (cytosol)
   Genes: OII_RS14810

4. NADH dehydrogenase (ubiquinone-8 ) (NADH5), EC 1.6.5.3
   H+ + NADH + Ubiquinone-8 => NAD+ + Ubiquinol-8  (cytosol)
   Genes: OII_RS14810

5. NADH dehydrogenase (demethylmenaquinone-8 & 0 protons) (NADH9), EC 1.6.5.3
   2-Demethylmenaquinone 8 + H+ + NADH => 2-Demethylmenaquinol 8 + NAD+  (cytosol)
   Genes: OII_RS14810

6. bio1
   0.0079397 10-Formyltetrahydrofolate + 0.0079397 2-Demethylmenaquinone 8 + 0.0079397 5-Methyltetrahydrofolate + 0.0079397 acyl carrier protein + 0.0018061 Peptidoglycan polymer (n subunits) + 0.0079397 Adenosylcobalamin + 0.0018061 Anteisoheptadecanoyllipoteichoic acid (n=24), linked, unsubstituted + 0.0018061 Anteisoheptadecanoyllipoteichoic acid (n=24), linked, N-acetyl-D-glucosamine + 0.0018061 Anteisoheptadecanoyllipoteichoic acid (n=24), linked, D-alanine substituted + 0.0018061 Anteisoheptadecanoyllipoteichoic acid (n=24), linked, glucose substituted + 0.26756 L-alanine + 0.0079397 S-Adenosyl-L-methionine + 0.1934 L-arginine + 0.14833 L-asparagine + 0.14833 L-aspartate + 41.2914 ATP + 0.0079397 calcium(2+) + 0.0079397 Chloride + 0.0085871 cardiolipin (tetraoctadecanoyl, n-C18:0) + 0.0085871 cardiolipin (14-methyl-hexadecanoyl, anteiso-C17) + 0.0085871 cardiolipin (15-methyl-hexadecanoyl, iso-C17) + 0.0079397 CoA + 0.0079397 Co2+ + 0.026124 CTP + 0.0079397 Cu2+ + 0.056954 L-cysteine + 0.016341 dATP + 0.010535 dCTP + 0.010535 dGTP + DNA replication + 0.016341 dTTP + 0.0079397 FAD + 0.0079397 Fe2+ + 0.0079397 Fe3+ + 0.261 L-glutamine + 0.261 L-glutamate + 0.40933 Glycine + 0.0018061 glycerol teichoic acid (n=45), linked, unsubstituted + 0.0018061 glycerol teichoic acid (n=45), linked, D-ala substituted + 0.0018061 glycerol teichoic acid (n=45), linked, glucose substituted + 0.0079397 Reduced glutathione + 0.042403 GTP + 41.257 H+ + 0.081948 L-histidine + 0.0018061 Isoheptadecanoyllipoteichoic acid (n=24), linked, unsubstituted + 0.0018061 Isoheptadecanoyllipoteichoic acid (n=24), linked, N-acetyl-D-glucosamine + 0.0018061 Isoheptadecanoyllipoteichoic acid (n=24), linked, D-alanine substituted + 0.0018061 Isoheptadecanoyllipoteichoic acid (n=24), linked, glucose substituted + 0.27043 L-isoleucine + 0.0079397 potassium + 0.34746 L-leucine + 0.3237 L-lysine + 0.1135 L-methionine + 0.0079397 magnesium + 0.0079397 Mn2+ + 0.0079397 Menaquinone 8 + 0.0079397 NAD+ + 0.0079397 NADP+ + 0.0085871 phosphatidylethanolamine (dioctadecanoyl, n-C18:0) + 0.0085871 Phosphatidylethanolamine (14-methyl-hexadecanoyl, anteiso-C17) + 0.0085871 Phosphatidylethanolamine (15-methyl-hexadecanoyl, iso-C17) + 0.0085871 Phosphatidylglycerol (dioctadecanoyl, n-C18:0) + 0.0085871 Phosphatidylglycerol (14-methyl-hexadecanoyl, anteiso-C17) + 0.0085871 Phosphatidylglycerol (15-methyl-hexadecanoyl, iso-C17) + 0.17619 L-phenylalanine + 0.0079397 Protoheme + 0.16103 L-proline + Protein biosynthesis + 0.0079397 Putrescine + 0.0079397 Pyridoxal 5-phosphate + 0.0079397 Ubiquinone-8 + 0.0079397 Riboflavin + RNA transcription + 0.21675 L-serine + 0.0079397 Siroheme + 0.0079397 sulfate + 0.0079397 Spermidine + 0.0018061 Stearoyllipoteichoic acid (n=24), linked, unsubstituted + 0.0018061 Stearoyllipoteichoic acid (n=24), linked, N-acetyl-D-glucosamine + 0.0018061 Stearoyllipoteichoic acid (n=24), linked, D-alanine substituted + 0.0018061 Stearoyllipoteichoic acid (n=24), linked, glucose substituted + 0.0018061 minor teichoic acid (acetylgalactosamine glucose phosphate, n=30) + 0.0079397 5,6,7,8-Tetrahydrofolate + 0.0079397 Thiamine diphosphate + 0.18684 L-threonine + 0.054496 L-tryptophan + 0.11104 L-tyrosine + 0.0018061 Undecaprenyl diphosphate + 0.028225 UTP + 0.30772 L-valine + 0.0079397 Zinc => 0.0072242 Peptidoglycan polymer (n-1 subunits) + 41.257 ADP + 0.0079397 apoprotein + Produced biomass + 0.0079397 Cobinamide + 0.0079397 5,6-Dimethylbenzimidazole + 45.354 H2O + 41.2491 phosphate + 0.1849 Diphosphate  (cytosol)

Genes: OII_RS13345, OII_RS13340, OII_RS13350, OII_RS13330, OII_RS13335, OII_RS14810